Gut microbiome atlas model msp_0060: Glycolysis / Gluconeogenesis
Organism: Lachnospiraceae bacterium CIM:MAG 844 / Firmicutes bacterium CAG:95 (metagenomic species pangenome msp_0060)
26 reactions.
The model file names no subsystems; reactions are grouped by the subsystem or pathway that their identifiers have in BiGG, VMH, KEGG or MetaCyc, so a group may be only a fragment of its pathway.

1. ATP:oxaloacetate carboxy-lyase (transphosphorylating) (rxn00247), EC 4.1.1.49
   ATP + Oxaloacetate + H+ → ADP + CO2 + Phosphoenolpyruvate  (cytosol)

2. ATP:pyruvate O2-phosphotransferase (rxn00148), EC 2.7.1.40
   ADP + Phosphoenolpyruvate → ATP + Pyruvate  (cytosol)

3. pyruvate:thiamin diphosphate acetaldehydetransferase (rxn00011), EC 1.2.4.1, 2.2.1.6, 4.1.1.1
   Pyruvate + TPP + H+ → CO2 + 2-Hydroxyethyl-ThPP  (cytosol)

4. 2-(alpha-Hydroxyethyl)thiamine diphosphate:lipoamide (rxn02342), EC 1.2.4.1
   Lipoamide + 2-Hydroxyethyl-ThPP → TPP + S-Acetyldihydrolipoamide  (cytosol)

5. acetyl-CoA:enzyme N6-(dihydrolipoyl)lysine S-acetyltransferase (rxn01871), EC 2.3.1.12
   Acetyl-CoA + Dihydrolipoamide ⇌ CoA + S-Acetyldihydrolipoamide  (cytosol)

6. (S)-Lactate:NAD+ oxidoreductase (rxn00499), EC 1.1.1.27
   NADH + Pyruvate + H+ → NAD + L-Lactate  (cytosol)

7. pyruvate:ferredoxin 2-oxidoreductase (CoA-acetylating) (rxn13974), EC 1.2.7.1
   CoA + Pyruvate + 2 Oxidizedferredoxin → CO2 + Acetyl-CoA + 2 H+ + 2 Reducedferredoxin  (cytosol)

8. 2-Phospho-D-glycerate hydro-lyase (rxn00459), EC 4.2.1.11
   2-Phospho-D-glycerate ⇌ H2O + Phosphoenolpyruvate  (cytosol)

9. Ethanol:NADP+ oxidoreductase (rxn00536), EC 1.1.1.2, 1.1.1.71
   NADP + Ethanol ⇌ NADPH + H+ + Acetaldehyde  (cytosol)

10. Acetaldehyde:NAD+ oxidoreductase (rxn00506), EC 1.2.1.3, 1.2.1.5
   H2O + NAD + Acetaldehyde → NADH + Acetate + 2 H+  (cytosol)

11. Acetate:CoA ligase (AMP-forming) (rxn00175), EC 6.2.1.1
   ATP + CoA + Acetate + H+ → PPi + AMP + Acetyl-CoA  (cytosol)

12. Ethanol:NAD+ oxidoreductase (rxn00543), EC 1.1.1.1, 1.1.1.71
   NAD + Ethanol ⇌ NADH + H+ + Acetaldehyde  (cytosol)

13. alpha-D-Glucose 1-phosphate 1,6-phosphomutase (rxn00704), EC 5.4.2.2, 5.4.2.5
   Glucose-1-phosphate ⇌ D-glucose-6-phosphate  (cytosol)

14. alpha-D-Glucose 6-phosphate ketol-isomerase (rxn01977), EC 5.1.3.15, 5.3.1.9
   D-glucose-6-phosphate ⇌ beta-D-Glucose 6-phosphate  (cytosol)

15. beta-D-Glucose 6-phosphate ketol-isomerase (rxn02380), EC 5.3.1.9
   beta-D-Glucose 6-phosphate ⇌ D-fructose-6-phosphate  (cytosol)

16. D-Glyceraldehyde-3-phosphate ketol-isomerase (rxn00747), EC 5.3.1.1
   Glyceraldehyde3-phosphate ⇌ Glycerone-phosphate  (cytosol)

17. D-Glyceraldehyde-3-phosphate:NAD+ oxidoreductase(phosphorylating) (rxn00781), EC 1.2.1.12, 1.2.1.13, 1.2.1.59
   NAD + Phosphate + Glyceraldehyde3-phosphate ⇌ NADH + 1,3-Bisphospho-D-glycerate  (cytosol)

18. ATP:3-phospho-D-glycerate 1-phosphotransferase (rxn01100), EC 2.7.2.3
   ADP + 1,3-Bisphospho-D-glycerate → ATP + H+ + 3-Phosphoglycerate  (cytosol)

19. 2-Phospho-D-glycerate 2,3-phosphomutase (rxn01106), EC 5.4.2.1, 5.4.2.4
   2-Phospho-D-glycerate ⇌ 3-Phosphoglycerate  (cytosol)

20. alpha-D-Glucose 1-epimerase (rxn01171), EC 5.1.3.3
   D-Glucose ⇌ beta-D-Glucose  (cytosol)

21. ATP:D-glucose 6-phosphotransferase (rxn01169), EC 2.7.1.1, 2.7.1.2
   ATP + beta-D-Glucose → ADP + beta-D-Glucose 6-phosphate  (cytosol)

22. Protein-N(pai)-phosphohistidine:sugar N(pai)-phosphotransferase (rxn06231), EC 2.7.1.69
   D-Glucose + H+ + Protein N-pros-phosphohistidine → D-glucose-6-phosphate + Protein histidine  (cytosol)

23. Protein-N(pai)-phosphohistidine:sugar N(pai)-phosphotransferase (rxn06678), EC 2.7.1.69
   H+ + Salicin + Protein N-pros-phosphohistidine → Salicin-6P + Protein histidine  (cytosol)

24. Salicin 6-phosphate glucohydrolase (rxn03482), EC 3.2.1.86
   H2O + Salicin-6P → beta-D-Glucose 6-phosphate + Saligenin  (cytosol)

25. Protein-N(pai)-phosphohistidine:sugar N(pai)-phosphotransferase (rxn06860), EC 2.7.1.69
   H+ + Ursin + Protein N-pros-phosphohistidine → Arbutin-6P + Protein histidine  (cytosol)

26. Arbutin 6-phosphate glucohydrolase (rxn03481), EC 3.2.1.86
   H2O + Arbutin-6P → Quinol + beta-D-Glucose 6-phosphate  (cytosol)